Cardiolipin Biosynthesis CL(11:0/i-18:0/i-21:0/23:0) (SMP0615491)

Organism: Rattus norvegicus
Category: Metabolite Pathway / Metabolic
Propagated by homology from SMP0188689

Summary
Cardiolipin (CL) is an important component of the inner mitochondrial membrane where it constitutes about 20% of the total lipid composition. It is essential for the optimal function of numerous enzymes that are involved in mitochondrial energy metabolism (Wikipedia). Cardiolipin biosynthesis occurs mainly in the mitochondria, but there also exists an alternative synthesis route for CDP-diacylglycerol that takes place in the endoplasmic reticulum. This second route may supplement this pathway. All membrane-localized enzymes are coloured dark green in the image. First, dihydroxyacetone phosphate (or glycerone phosphate) from glycolysis is used by the cytosolic enzyme glycerol-3-phosphate dehydrogenase [NAD(+)] to synthesize sn-glycerol 3-phosphate. Second, the mitochondrial outer membrane enzyme glycerol-3-phosphate acyltransferase esterifies an acyl-group to the sn-1 position of sn-glycerol 3-phosphate to form 1-acyl-sn-glycerol 3-phosphate (lysophosphatidic acid or LPA). Third, the enzyme 1-acyl-sn-glycerol-3-phosphate acyltransferase converts LPA into phosphatidic acid (PA or 1,2-diacyl-sn-glycerol 3-phosphate) by esterifying an acyl-group to the sn-2 position of the glycerol backbone. PA is then transferred to the inner mitochondrial membrane to continue cardiolipin synthesis. Fourth, magnesium-dependent phosphatidate cytidylyltransferase catalyzes the conversion of PA into CDP-diacylglycerol. Fifth, CDP-diacylglycerol--glycerol-3-phosphate 3-phosphatidyltransferase synthesizes phosphatidylglycerophosphate (PGP). Sixth, phosphatidylglycerophosphatase and protein-tyrosine phosphatase dephosphorylates PGP to form phosphatidylglycerol (PG). Last, cardiolipin synthase catalyzes the synthesis of cardiolipin by transferring a phosphatidyl group from a second CDP-diacylglycerol to PG. It requires a divalent metal cation cofactor.

References
PMID 15057822, PMID 22673903, PMID 15489334, PMID 15632090